E. coli iJR904 (bioasp/meneco-pp): Exchange/demand reaction
Organism: an organism or community that the file does not name
132 reactions.
The model file names no subsystems; reactions are grouped by the subsystem or pathway that their identifiers have in BiGG, VMH, KEGG or MetaCyc, so a group may be only a fragment of its pathway.

Boundary reactions, cytosol, leaves the system: 4-Hydroxy-benzyl alcohol.
Boundary reactions, extraorganism, both ways: (S)-Propane-1,2-diol; 1,5-Diaminopentane; Meso-2,6-Diaminoheptanedioate; 4-Hydroxyphenylacetaldehyde; Acetate; Acetoacetate; Acetaldehyde; N-Acetyl-D-glucosamine; N-Acetylneuraminate; Adenosine; Adenosylcobalamin; 2-Oxoglutarate; ala-L; AMP C10H12N5O7P; arg-L; asn-L; Arsenite; Butyrate (n-C4:0); Butanesulfonate; Cobinamide; Cob(I)alamin; Cadmium; Cys Gly C5H10N2O3S; Choline C5H14NO; Citrate; Chloride; CMP C9H12N3O8P; CO2; Co2+; L-Carnitine; Cyanate; cys-L; Cytidine; Deoxycytidine; Dodecanoate (n-C12:0); Deoxyguanosine; Deoxyinosine; Dimethyl sulfoxide; Dopamine; DTMP C10H13N2O8P; Deoxyuridine; Ethanolamine; Ethanesulfonate; Formaldehyde; Iron (Fe3+); Ferrichrome; Formate; D-Fructuronate; fuc-L; Fumarate; D-Glucose 6-phosphate; D-Galactose; D-Gluconate; D-Glucarate; D-Glucuronate; glu-L; Glycine betaine; Glycerol 3-phosphate; Glycerol; Glycolate C2H3O3; Oxidized glutathione; GTP C10H12N5O14P3; Guanine; Hydrogen peroxide; H2O; Hydrogen sulfide; H+; Hexadecanoate (n-C16:0); his-L; idon-L; ile-L; Indole; Myo-Inositol; Inosine; Potassium; lac-D; lac-L; Lactose C12H22O11; leu-L; lys-L; lyx-L; mal-L; Maltohexaose; Maltotriose C18H32O16; D-Mannose 6-phosphate; D-Mannose; Melibiose C12H22O11; met-D; met-L; metsox-R-L; Magnesium; Manganese; Methanesulfonate; Nitrous oxide; Sodium; Nicotinate; Ammonium; Nickel; NMN C11H14N2O8P; Nitrite; O2; Octadecanoate (n-C18:0); Ornithine; Orotate C5H3N2O4; Phenethylamine; phe-L; Protoheme C34H30FeN4O4; Phosphate; (R)-Pantothenate; Propionate (n-C3:0); Phenylpropanoate; pro-L; L-Rhamnose; sbt-D; Shikimate; Sulfite; Spermidine; Sucrose C12H22O11; Sulfoacetate; Taurine C2H7NO3S; thr-L; Thymine C5H6N2O2; Thymidine C10H14N2O5; Trimethylamine; trp-L; Thiosulfate; tyr-L; Uracil; Urea CH4N2O; Uridine; Xanthosine.